L_lactis_NZ9000 (DriesClose/Validation-PaRMMoSaHN): glucosylglycerol biosynthesis
Organism: an organism or community that the file does not name
8 reactions and 3 genes.

- H+ + NADH + Glycerone-phosphate -> NAD + Glycerol-3-phosphate in the cytosol. sn-Glycerol-3-phosphate:NAD+ 2-oxidoreductase (EC 1.1.1.8), encoded by KDHFCO_05840.
- H+ + NADPH + Glycerone-phosphate -> NADP + Glycerol-3-phosphate in the cytosol. sn-Glycerol-3-phosphate:NADP+ 2-oxidoreductase (EC 1.1.1.94), encoded by KDHFCO_05840.
- ATP + Glucose-1-phosphate <-> PPi + ADPglucose in the cytosol. ATP:alpha-D-glucose-1-phosphate adenylyltransferase (EC 2.7.7.27), encoded by KDHFCO_09690.
- Glucose-1-phosphate <-> D-glucose-6-phosphate in the cytosol. alpha-D-Glucose 1-phosphate 1,6-phosphomutase (EC 5.4.2.2, 2.7.5.1), no gene assigned.
- Ribose 1-phosphate <-> ribose-5-phosphate in the cytosol. D-Ribose 1,5-phosphomutase (EC 5.4.2.7, 2.7.5.6), encoded by KDHFCO_08300.
- alpha-D-Hexose 1-phosphate <-> alpha-D-Hexose 6-phosphate in the cytosol. alpha-D-Hexose 1-phosphate 1,6-phosphomutase (EC 5.4.2.2, 2.7.5.1), no gene assigned.
- Glucose-1-phosphate <-> beta-D-Glucose 6-phosphate in the cytosol. alpha-D-glucose 1,6-phosphomutase (EC 5.4.2.2, 2.7.5.1), no gene assigned.
- Ribose 1-phosphate <-> alpha-D-Ribose 5-phosphate in the cytosol. D-Ribose 1,5-phosphomutase (EC 5.4.2.7, 2.7.5.6), encoded by KDHFCO_08300.